De Novo Triacylglycerol Biosynthesis TG(i-22:0/a-13:0/i-19:0) (PW166995)

Organism: Bos taurus
Category: Metabolic
Propagated by homology from PW042885

Summary:
A triglyceride (TG, triacylglycerol, TAG, or triacylglyceride) is an ester derived from glycerol and three fatty acids. Triglycerides are the main constituents of body fat in humans and other animals, as well as vegetable fat. They are also present in the blood to enable the bidirectional transference of adipose fat and blood glucose from the liver, and are a major component of human skin oils. (Wikipedia) De novo biosynthesis of triglycerides is also known as the phosphatidic acid pathway, and it is mainly associated with the liver and adipose tissue. All membrane-localized enzymes are coloured dark green in the image. First, dihydroxyacetone phosphate (or glycerone phosphate) from glycolysis is used by the cytosolic enzyme glycerol-3-phosphate dehydrogenase [NAD(+)] to synthesize sn-glycerol 3-phosphate. Second, the mitochondrial outer membrane enzyme glycerol-3-phosphate acyltransferase esterifies an acyl-group to the sn-1 position of sn-glycerol 3-phosphate to form 1-acyl-sn-glycerol 3-phosphate (lysophosphatidic acid or LPA). The next three steps are localized to the endoplasmic reticulum membrane. The enzyme 1-acyl-sn-glycerol-3-phosphate acyltransferase converts LPA into phosphatidic acid (1,2-diacyl-sn-glycerol 3-phosphate) by esterifying an acyl-group to the sn-2 position of the glycerol backbone. Next, magnesium-dependent phosphatidate phosphatase catalyzes the conversion of phosphatidic acid into diacylglycerol. Last, the enzyme diacylglycerol O-acyltransferase synthesizes triacylglycerol from diacylglycerol and a fatty acyl-CoA.

Reactions among these elements:
1. Dihydroxyacetone phosphate + NADH => Glycerol 3-phosphate + NAD; catalysed by Glycerol-3-phosphate dehydrogenase [NAD(+)], cytoplasmic (GPD1)
2. Isodocosanoyl-CoA + Glycerol 3-phosphate => Coenzyme A + LysoPA(i-22:0/0:0); catalysed by Glycerol-3-phosphate acyltransferase (GNPAT)
3. LysoPA(i-22:0/0:0) + Anteisotridecanoyl-CoA => Coenzyme A + PA(i-22:0/a-13:0); catalysed by 1-Acyl-sn-glycerol-3-phosphate acyltransferase (AGPAT1)
4. PA(i-22:0/a-13:0) + Water => DG(i-22:0/a-13:0/0:0) + Phosphate; catalysed by Phosphatidate phosphatase
5. DG(i-22:0/a-13:0/0:0) + Isononadecanoyl-CoA => TG(i-22:0/a-13:0/i-19:0) + Coenzyme A; catalysed by Diacylglycerol O-acyltransferase

Proteins:
Glycerol-3-phosphate dehydrogenase [NAD(+)], cytoplasmic (GPD1, Q5EA88)

Metabolites:
Anteisotridecanoyl-CoA; Coenzyme A; DG(i-22:0/a-13:0/0:0); Dihydroxyacetone phosphate; Glycerol 3-phosphate; Hydrogen Ion; Isodocosanoyl-CoA; Isononadecanoyl-CoA; LysoPA(i-22:0/0:0); NAD; NADH; PA(i-22:0/a-13:0); Phosphate; TG(i-22:0/a-13:0/i-19:0); Water